# Nitrogen metabolism - Nitratidesulfovibrio vulgaris DP4
KEGG pathway dvl00910
Organism: Nitratidesulfovibrio vulgaris DP4 (Prokaryotes > Bacteria > Thermodesulfobacteriota > Nitratidesulfovibrio)
Genes are placed on KEGG's reference pathway by orthology. The organism may not use every step.
Class: Metabolism > Energy metabolism

[Reactions]
Nitrogen => Ammonia. 16 ATP + Nitrogen + 8 Reduced ferredoxin + 8 H+ + 16 H2O <=> 16 Orthophosphate + 16 ADP + 8 Oxidized ferredoxin + 2 Ammonia + Hydrogen (R05185, EC 1.18.6.1). Catalysed by nitrogenase molybdenum-iron protein alpha chain: Dvul_3093; nitrogenase iron protein NifH: Dvul_3090; nitrogenase molybdenum-iron protein beta chain: Dvul_3094.
Nitrite => Ammonia. Ammonia + 2 H2O + 6 Ferricytochrome c <=> Nitrite + 6 Ferrocytochrome c + 6 H+ (R05712, EC 1.7.2.2). Catalysed by nitrite reductase (cytochrome c-552): Dvul_2333; cytochrome c nitrite reductase small subunit: Dvul_2334.
Ammonia => L-Glutamine. ATP + L-Glutamate + Ammonia <=> ADP + Orthophosphate + L-Glutamine (R00253, EC 6.3.1.2). Catalysed by glutamine synthetase: Dvul_0009, Dvul_1805.
L-Glutamate <=> Ammonia. L-Glutamate + NAD+ + H2O <=> 2-Oxoglutarate + Ammonia + NADH + H+ (R00243, EC 1.4.1.2). Catalysed by glutamate dehydrogenase: Dvul_2024.
L-Glutamate <=> Ammonia. L-Glutamate + NADP+ + H2O <=> 2-Oxoglutarate + Ammonia + NADPH + H+ (R00248, EC 1.4.1.13). Catalysed by glutamate synthase (NADPH) large chain: Dvul_0103; glutamate synthase (NADPH) small chain: Dvul_0766, Dvul_1521.
L-Glutamine => L-Glutamate. 2 L-Glutamate + NADP+ <=> L-Glutamine + 2-Oxoglutarate + NADPH + H+ (R00114, EC 1.4.1.13). Catalysed by glutamate synthase (NADPH) large chain: Dvul_0103; glutamate synthase (NADPH) small chain: Dvul_0766, Dvul_1521.
CO2 => HCO3-. HCO3- + H+ <=> CO2 + H2O (R10092, EC 4.2.1.1). Catalysed by carbonic anhydrase: Dvul_1380.
Hydroxylamine => Ammonia. Ammonia + NAD+ + H2O <=> Hydroxylamine + NADH + H+ (R00143, EC 1.7.99.1). Catalysed by hydroxylamine reductase: Dvul_0704.
2-Nitropropane => Nitrite. Ethylnitronate + Oxygen + Reduced FMN <=> Acetaldehyde + Nitrite + FMN + H2O (R00025, EC 1.13.12.16). Catalysed by nitronate monooxygenase: Dvul_1164.
Formamide => Ammonia + Formate. Formamide + H2O <=> Formate + Ammonia (R00524, EC 3.5.1.49). Catalysed by formamidase: Dvul_1889.

[Modules complete in this genome]
Nitrogen fixation, nitrogen => ammonia (M00175)
